GDP-mannose biosynthesis in an organism or community that the file does not name
Subsystem of MAGs_co_7478 (ParkinsonLab/ChickenGIT_modeling), a genome-scale metabolic model of an organism or community that the file does not name. It holds 5 reactions and 2 genes.

1. D-glucose-6-phosphate aldose-ketose-isomerase (rxn00558_c0), EC 5.3.1.9
   D-glucose-6-phosphate <-> D-fructose-6-phosphate  (cytosol)
   Genes: MAGs_co_7478_fna191_129_1466

2. beta-D-Glucose 6-phosphate ketol-isomerase (rxn02380_c0), EC 5.3.1.9
   beta-D-Glucose 6-phosphate <-> D-fructose-6-phosphate  (cytosol)
   Genes: MAGs_co_7478_fna191_129_1466

3. D-Mannose 6-phosphate 1,6-phosphomutase (rxn01329_c0), EC 5.4.2.8, 2.7.5.7
   D-mannose-6-phosphate <-> D-Mannose1-phosphate  (cytosol)
   Genes: MAGs_co_7478_fna15_1880_3373

4. alpha-D-Glucose 6-phosphate ketol-isomerase (rxn01977_c0), EC 5.3.1.9
   D-glucose-6-phosphate <-> beta-D-Glucose 6-phosphate  (cytosol)
   Genes: MAGs_co_7478_fna191_129_1466

5. alpha-D-Glucose 6-phosphate ketol-isomerase (rxn15364_c0), EC 5.3.1.9
   6-O-phosphonato-alpha-D-glucopyranose <-> 6-O-phosphonato-beta-D-fructofuranose  (cytosol)
   Genes: MAGs_co_7478_fna191_129_1466